Organism: Mus musculus
Category: Metabolic

## Summary
A triglyceride (TG, triacylglycerol, TAG, or triacylglyceride) is an ester derived from glycerol and three fatty acids. Triglycerides are the main constituents of body fat in humans and other animals, as well as vegetable fat. They are also present in the blood to enable the bidirectional transference of adipose fat and blood glucose from the liver, and are a major component of human skin oils (Wikipedia). De novo biosynthesis of triglycerides is also known as the phosphatidic acid pathway, and it is mainly associated with the liver and adipose tissue. All membrane-localized enzymes are coloured dark green in the image. First, dihydroxyacetone phosphate (or glycerone phosphate) from glycolysis is used by the cytosolic enzyme glycerol-3-phosphate dehydrogenase [NAD(+)] to synthesize sn-glycerol 3-phosphate. Second, the mitochondrial outer membrane enzyme glycerol-3-phosphate acyltransferase esterifies an acyl-group to the sn-1 position of sn-glycerol 3-phosphate to form 1-acyl-sn-glycerol 3-phosphate (lysophosphatidic acid or LPA). The next three steps are localized to the endoplasmic reticulum membrane. The enzyme 1-acyl-sn-glycerol-3-phosphate acyltransferase converts LPA into phosphatidic acid (1,2-diacyl-sn-glycerol 3-phosphate) by esterifying an acyl-group to the sn-2 position of the glycerol backbone. Next, magnesium-dependent phosphatidate phosphatase catalyzes the conversion of phosphatidic acid into diacylglycerol. Last, the enzyme diacylglycerol O-acyltransferase synthesizes triacylglycerol from diacylglycerol and a fatty acyl-CoA.

## Reactions
1. NADH + Dihydroxyacetone phosphate + Hydrogen Ion => NAD + Glycerol 3-phosphate; catalyst: Glycerol-3-phosphate dehydrogenase [NAD(+)], cytoplasmic (Gpd1)
2. Heneicosanoyl-CoA + Glycerol 3-phosphate => Coenzyme A + LPA(21:0/0:0); catalyst: Glycerol-3-phosphate acyltransferase 1, mitochondrial (Gpam)
3. Transport: LPA(21:0/0:0) [Mitochondrial Outer Membrane] => LPA(21:0/0:0) [Endoplasmic Reticulum Membrane]
4. LPA(21:0/0:0) + Palmityl-CoA => Coenzyme A + PA(21:0/16:0); catalyst: 1-acyl-sn-glycerol-3-phosphate acyltransferase beta (Agpat2)
5. Water + PA(21:0/16:0) => DG(21:0/16:0/0:0) + Phosphate; catalyst: Phosphatidate phosphatase LPIN1 (Lpin1)
6. Isotetracosanoyl-CoA + DG(21:0/16:0/0:0) => Coenzyme A + TG(21:0/16:0/i-24:0); catalyst: Diacylglycerol O-acyltransferase 1 (Dgat1)

## Linked pathways
Glycolysis via Dihydroxyacetone phosphate

## Proteins
Diacylglycerol O-acyltransferase 1 (Dgat1, Q9Z2A7); Glycerol-3-phosphate acyltransferase 1, mitochondrial (Gpam, Q61586); Phosphatidate phosphatase LPIN1 (Lpin1, Q91ZP3); 1-acyl-sn-glycerol-3-phosphate acyltransferase beta (Agpat2, Q8K3K7); Glycerol-3-phosphate dehydrogenase [NAD(+)], cytoplasmic (Gpd1, P13707)

## Metabolites
Coenzyme A; DG(21:0/16:0/0:0); Dihydroxyacetone phosphate; Glycerol 3-phosphate; Heneicosanoyl-CoA; Hydrogen Ion; Isotetracosanoyl-CoA; LPA(21:0/0:0); NAD; NADH; PA(21:0/16:0); Palmityl-CoA; Phosphate; TG(21:0/16:0/i-24:0); Water

Pathway: De Novo Triacylglycerol Biosynthesis TG(21:0/16:0/i-24:0) (SMP0102209, PW103249)